AGORA2 Acinetobacter baumannii OIFC098: Glycine, serine, alanine, and threonine metabolism
Organism: Acinetobacter baumannii OIFC098
22 reactions and 27 genes.

1. Aminoacetone:Oxygen Oxidoreductase (Deaminating) (Flavin-Containing) (AACTOOR), EC 1.4.3.21, 1.4.3.4, 1.4.3.6
   ammonioacetone + H2O + O2 → Hydrogen peroxide + methylglyoxal + Ammonium  (cytosol)
   Genes: ACIN5098_RS11385

2. aspartate kinase, irreversible (ASPKi)
   L-aspartate + ATP → 4-Phospho-L-aspartate + ADP  (cytosol)
   Genes: 903902.3.266.peg

3. aspartate-semialdehyde dehydrogenase (ASAD), EC 1.2.1.11
   L-Aspartate 4-semialdehyde + NADP+ + phosphate ⇌ 4-Phospho-L-aspartate + H+ + NADPH  (cytosol)
   Genes: 903902.3.1743_2.peg

4. choline dehydrogenase (CHOLD), EC 1.1.1.-, 1.1.1.1
   Choline + NAD+ → betaine aldehyde + H+ + NADH  (cytosol)
   Genes: ACIN5098_RS12115

5. betaine-aldehyde dehydrogenase (BETALDHx), EC 1.2.1.8
   betaine aldehyde + H2O + NAD+ → glycine betaine + 2 H+ + NADH  (cytosol)
   Genes: ACIN5098_RS12110

6. betaine-aldehyde dehydrogenase (BETALDHy), EC 1.2.1.8
   betaine aldehyde + H2O + NADP+ → glycine betaine + 2 H+ + NADPH  (cytosol)
   Genes: ACIN5098_RS12110

7. pro-D[c]:oxygen oxidoreductase (deaminating) (D_PROHOX), EC 1.4.3.3
   O2 + D-proline → 1-pyrroline-2-carboxylate + Hydrogen peroxide + H+  (cytosol)
   Genes: ACIN5098_RS18305

8. glycerate dehydrogenase (GLYD), EC 1.1.1.29
   H+ + 3-hydroxypyruvate + NADH ⇌ D-glycerate + NAD+  (cytosol)
   Genes: ACIN5098_RS17555

9. Glycerate dehydrogenase (NADP) (GLYDy), EC 1.1.1.79, 1.1.1.81
   H+ + 3-hydroxypyruvate + NADPH ⇌ D-glycerate + NADP+  (cytosol)
   Genes: ACIN5098_RS17555

10. homoserine dehydrogenase (NADH) (HSDx), EC 1.1.1.3
   L-homoserine + NAD+ ⇌ L-Aspartate 4-semialdehyde + H+ + NADH  (cytosol)
   Genes: 903902.3.1686.peg or 903902.3.3504.peg

11. homoserine dehydrogenase (NADPH) (HSDy), EC 1.1.1.3
   L-homoserine + NADP+ ⇌ L-Aspartate 4-semialdehyde + H+ + NADPH  (cytosol)
   Genes: 903902.3.1686.peg or 903902.3.3504.peg

12. homoserine kinase (HSK), EC 2.7.1.39
   ATP + L-homoserine → ADP + H+ + O-phosphonato-L-homoserine(2-)  (cytosol)
   Genes: 903902.3.452_6.peg

13. Threonine Synthase (THRS), EC 4.2.3.1
   H2O + O-phosphonato-L-homoserine(2-) → phosphate + L-threonine  (cytosol)
   Genes: 903902.3.3505.peg

14. L-Threonine Deaminase (THRD_L), EC 4.3.1.19
   L-threonine → 2-Oxobutanoate + Ammonium  (cytosol)
   Genes: 903902.3.2508_2.peg or 903902.3.2925_3.peg or 903902.3.3095_1.peg

15. 3-Phospho-D-glycerateNAD+ 2-oxidoreductase (PGCDr), EC 1.1.1.95
   3-Phospho-D-glycerate + NAD+ ⇌ 3-phosphonatooxypyruvate(3-) + H+ + NADH  (cytosol)
   Genes: 903902.3.363.peg

16. Phosphoserine Transaminase (PSERT), EC 2.6.1.52
   3-phosphonatooxypyruvate(3-) + L-glutamate → 2-Oxoglutarate + O-Phospho-L-serine  (cytosol)
   Genes: 903902.3.2290_2.peg

17. Phosphoserine Phosphatase (L-Serine) (PSP_L), EC 3.1.3.3
   H2O + O-Phospho-L-serine → phosphate + L-serine  (cytosol)
   Genes: 903902.3.1726_4.peg or 903902.3.2114_4.peg or 903902.3.2115_4.peg or 903902.3.2379_4.peg or 903902.3.3113_4.peg or 903902.3.854_4.peg

18. Glycine Hydroxymethyltransferase, Reversible (GHMT2r), EC 2.1.2.1
   L-serine + 5,6,7,8-Tetrahydrofolate ⇌ Glycine + H2O + 5,10-Methylenetetrahydrofolate  (cytosol)
   Genes: 903902.3.2594.peg

19. glycine-cleavage complex (GCCa), EC 1.4.4.2
   Glycine + H+ + Lipoylprotein → S-Aminomethyldihydrolipoylprotein + CO2  (cytosol)
   Genes: ACIN5098_RS07645

20. glycine cleavage complex (GCCb), EC 2.1.2.10
   S-Aminomethyldihydrolipoylprotein + 5,6,7,8-Tetrahydrofolate → Dihydrolipolprotein + 5,10-Methylenetetrahydrofolate + Ammonium  (cytosol)
   Genes: ACIN5098_RS09355 and unknown gene

21. glycine-cleavage complex (GCCc), EC 1.8.1.4
   Dihydrolipolprotein + NAD+ → H+ + Lipoylprotein + NADH  (cytosol)
   Genes: ACIN5098_RS20220 or (ACIN5098_RS07645 and ACIN5098_RS09355) or unknown genes and ACIN5098_RS09355)

22. d_Serine deaminase (SERD_D), EC 4.3.1.18
   D-serine → Ammonium + Pyruvate  (cytosol)
   Genes: ACIN5098_RS11900

Genes: ACIN5098_RS11385, 903902.3.1743_2.peg, 903902.3.266.peg, ACIN5098_RS12110, ACIN5098_RS12115, ACIN5098_RS18305, ACIN5098_RS07645, ACIN5098_RS09355, ACIN5098_RS20220, 903902.3.2594.peg, ACIN5098_RS17555, 903902.3.1686.peg, 903902.3.3504.peg, 903902.3.452_6.peg, 903902.3.363.peg, 903902.3.2290_2.peg, 903902.3.1726_4.peg, 903902.3.2114_4.peg, 903902.3.2115_4.peg, 903902.3.2379_4.peg, 903902.3.3113_4.peg, 903902.3.854_4.peg, ACIN5098_RS11900, 903902.3.2508_2.peg, 903902.3.2925_3.peg, 903902.3.3095_1.peg, 903902.3.3505.peg